SRR9220446.asm1 (Gibbons-Lab/2021_microbiome_course_data): Lipids
Organism: an organism or community that the file does not name
7 reactions and 11 genes.
The model file names no subsystems; reactions are grouped by the subsystem or pathway that their identifiers have in BiGG, VMH, KEGG or MetaCyc, so a group may be only a fragment of its pathway.

- Acetyl-CoA + Decanoyl CoA ⇌ 3-Oxododecanoyl-CoA + CoA in the cytosol. Acetyl CoA C acyltransferase  decanoyl CoA (EC 2.3.1.16), encoded by k141_61_6. Rhea 31183, 31184; KEGG R04742; MetaNetX MNXR95200.
- Acetyl-CoA + Dodecanoyl CoA n C120CoA ⇌ 3-Oxotetradecanoyl-CoA + CoA in the cytosol. Acetyl CoA C acyltransferase  dodecanoyl CoA, encoded by k141_61_6. MetaNetX MNXR95202.
- Decanoyl CoA + NAD+ ⇌ Trans-Dec-2-enoyl-CoA + H+ + NADH in the cytosol. Acyl CoA dehydrogenase  decanoyl CoA (EC 1.3.99.3), encoded by k141_104_215. MetaNetX MNXR95312.
- Dodecanoyl CoA n C120CoA + NAD+ ⇌ H+ + NADH + Trans Dodec 2 enoyl CoA in the cytosol. Acyl CoA dehydrogenase  dodecanoyl CoA, encoded by k141_104_215. MetaNetX MNXR95314.
- (S)-3-Hydroxydodecanoyl-CoA ⇌ H2O + Trans Dodec 2 enoyl CoA in the cytosol. 3 hydroxyacyl CoA dehydratase  3 hydroxydodecanoyl CoA (EC 4.2.1.17, 4.2.1.74), encoded by k141_111_235. Rhea 31075, 31076; KEGG R04170; MetaNetX MNXR97890.
- NAD+ + Palmitoyl-CoA (n-C16:0CoA) ⇌ H+ + Trans-Hexadec-2-enoyl-CoA + NADH in the cytosol. Acyl-CoA dehydrogenase (hexadecanoyl-CoA), encoded by k141_104_215 or k141_85_6. Rhea 46072, 46073; MetaNetX MNXR95316.
- Acetyl-CoA + 17 H+ + 6 Malonyl CoA + 12 NADPH → 6 CO2 + 7 CoA + 5 H2O + 12 NADP+ + Tetradecanoate (n-C14:0) in the cytosol. B-ketoacyl synthetase (n-C14:0) (EC 2.3.1.41), encoded by (k141_22_125 and k141_89_65 and k141_89_66 and k141_89_67 and k141_89_69) or (k141_104_351 and k141_51_351 and k141_89_65 and k141_89_66 and k141_89_67 and k141_89_69). MetaNetX MNXR100917.